Generated by homology with MetaCyc database (JunGeng/Microbiota-D3): formaldehyde oxidation I
Organism: Coprobacillus cateniformis
3 reactions and 3 genes.

1. 6-phospho-3-hexuloisomerase, EC 5.3.1.27
   hexulose 6-phosphate ⇌ beta-D-fructofuranose 6-phosphate  (system)
   Genes: hxlB [WP_008788379.1]

2. phosphohexose isomerase;phosphoglucose isomerase;glucose-6-phosphate isomerase;Glucose-6-phosphate isomerase;glucose 6-phosphate isomerase, EC 5.3.1.9
   D-glucose-6-phosphate ⇌ beta-D-fructofuranose 6-phosphate  (system)
   Genes: HMPREF0273_RS0113305 [WP_008790032.1] or WP_054325396.1

3. hexulose-6-phosphate synthase;3-hexulose-6-phosphate formaldehyde lyase, EC 4.1.2.43
   hexulose 6-phosphate ⇌ formaldehyde + D-ribulose 5-phosphate  (system)
   Genes: hxlB [WP_008788379.1]

Genes: hxlB, HMPREF0273_RS0113305, WP_054325396.1